SGB_006 (petemeng/metagenomics-best-practices): L-proline degradation I
Organism: an organism or community that the file does not name
8 reactions and 4 genes.

reaction | equation | compartment | EC | gene rule | PMID
L-Glutamate 5-semialdehyde:NAD+ oxidoreductase | H2O + NAD + L-Glutamate5-semialdehyde => 2 H+ + NADH + L-Glutamate | cytosol | 1.2.1.88 | SGB_006__k141_18916_3 or SGB_006__k141_37182_3 or SGB_006__k141_39141_5 | -
L-glutamate 5-semialdehyde dehydratase (spontaneous) | L-Glutamate5-semialdehyde => H2O + H+ + 1-Pyrroline-5-carboxylate | cytosol | - | - | -
(S)-1-pyrroline-5-carboxylate:NAD+ oxidoreductase | 2 H2O + NAD + 1-Pyrroline-5-carboxylate => H+ + NADH + L-Glutamate | cytosol | 1.2.1.88 | SGB_006__k141_18916_3 or SGB_006__k141_37182_3 or SGB_006__k141_39141_5 | -
(S)-1-pyrroline-5-carboxylate:NADP+ oxidoreductase | 2 H2O + NADP + 1-Pyrroline-5-carboxylate => H+ + NADPH + L-Glutamate | cytosol | 1.2.1.88 | SGB_006__k141_18916_3 or SGB_006__k141_37182_3 or SGB_006__k141_39141_5 | -
L-1-Pyrroline-3-hydroxy-5-carboxylate:NAD+ oxidoreductase | 2 H2O + NAD + 3-Hydroxy-L-1-pyrroline-5-carboxylate <=> H+ + NADH + 4-Hydroxy-L-glutamate | cytosol | 1.2.1.88 | SGB_006__k141_18916_3 or SGB_006__k141_37182_3 or SGB_006__k141_39141_5 | -
L-1-Pyrroline-3-hydroxy-5-carboxylate:NADP+ oxidoreductase | 2 H2O + NADP + 3-Hydroxy-L-1-pyrroline-5-carboxylate <=> H+ + NADPH + 4-Hydroxy-L-glutamate | cytosol | 1.2.1.88 | SGB_006__k141_18916_3 or SGB_006__k141_37182_3 or SGB_006__k141_39141_5 | -
L-erythro-4-Hydroxyglutamate:NAD+ oxidoreductase | 2 H+ + NADH + 4-Hydroxy-L-glutamate <=> H2O + NAD + L-4-Hydroxyglutamatesemialdehyde | cytosol | 1.2.1.88 | SGB_006__k141_18916_3 or SGB_006__k141_37182_3 or SGB_006__k141_39141_5 | -
proline oxidase | L-Proline + Ubiquinone-8 => H+ + 1-Pyrroline-5-carboxylate + Ubiquinol-8 | cytosol | 1.5.5.2 | SGB_006__k141_18916_3 or SGB_006__k141_28838_6 | -